Others in Salmonella enterica subsp enterica serovar Newport str Levine 15
Subsystem of AGORA2 Salmonella enterica subsp enterica serovar Newport str Levine 15, a genome-scale metabolic model of Salmonella enterica subsp enterica serovar Newport str Levine 15, version 2.01. It holds 8 reactions and 11 genes.

1. Carnityl-CoA dehydratse (CRNCDH), EC 4.2.1.149
   L-Carnitinyl-CoA ⇌ crotonobetainyl-CoA + H2O  (cytosol)
   Genes: SEENLE15_RS20590 or WP_000004385.1

2. 2,3-dihydroxybenzoate adenylate synthase (DHBS), EC 2.7.7.58
   2,3-Dihydroxybenzoate + ATP + H+ → (2,3-Dihydroxybenzoyl)adenylate + Diphosphate  (cytosol)
   Genes: SEENLE15_RS17790

3. Malonate decarboxylase (MALDC), EC 4.1.1.89
   Malonate + H+ → Acetate + CO2  (cytosol)
   Genes: unknown genes and WP_000679050.1 and unknown genes

4. Protein arginine iminohydrolase (PARGIH)
   L-Arginyl-Protein + H2O + H+ ⇌ Ammonium + Protein L-citrulline  (cytosol)
   Genes: SEENLE15_RS18165

5. NADPH protein-disulfide oxidoreductase (PRODTHLOX)
   NADP+ + Protein dithiol ⇌ H+ + NADPH + Protein disulfide  (cytosol)
   Genes: SEENLE15_RS22315

6. Tricarballylate oxidase (TCBO)
   Ubiquinone-8 + Tricarballylate → cis-Aconitate + Ubiquinol-8  (cytosol)
   Genes: SEENLE15_RS17290 and SEENLE15_RS17295

7. triphosphoribosyl-dephospho-CoA synthase (TPRDPCOAS)
   ATP + Dephospho-CoA + H+ ⇌ Adenine + 2-(5-triphosphoribosyl)-3-dephospho-CoA  (cytosol)
   Genes: SEENLE15_RS07090 or WP_000706208.1

8. Peptide-methionine thioredoxin-disulfide S-oxidoreductase (TRDOXOX)
   H2O + Peptide-L-methionine + Oxidized thioredoxin ⇌ Peptide-L-methionine (R)-S-oxide + Reduced thioredoxin  (cytosol)
   Genes: SEENLE15_RS13880